Lactobacillus mixtipabuli strain IWT30 (Tjmoutinho/Lactobacillus): Valine, leucine and isoleucine degradation
Organism: Secundilactobacillus mixtipabuli
5 reactions and 6 genes.
The model file names no subsystems; reactions are grouped by the subsystem or pathway that their identifiers have in BiGG, VMH, KEGG or MetaCyc, so a group may be only a fragment of its pathway.

1. (2S,3S)-3-hydroxy-2-methylbutanoyl-CoA:NAD+ oxidoreductase (rxn02933_c), EC 1.1.1.178, 1.1.1.35
   NAD + 2-methyl-3-hydroxy-butyryl-CoA ⇌ NADH + H+ + 2-Methylacetoacetyl-CoA  (cytosol)
   Genes: (1435342_._4_._peg_._1293 or 1435342_._4_._peg_._254 or 1435342_._4_._peg_._430 or 1435342_._4_._peg_._666) or (1435342_._4_._peg_._1293 or 1435342_._4_._peg_._254 or 1435342_._4_._peg_._430 or 1435342_._4_._peg_._666)

2. acetyl-CoA:propanoyl-CoA 2-C-acetyltransferase (rxn00676_c), EC 2.3.1.16, 2.3.1.9
   Acetyl-CoA + Propionyl-CoA ⇌ CoA + 2-Methylacetoacetyl-CoA  (cytosol)
   Genes: 1435342_._4_._peg_._1944

3. L-Isoleucine:2-oxoglutarate aminotransferase (rxn01575_c), EC 2.6.1.42
   2-Oxoglutarate + L-Isoleucine ⇌ L-Glutamate + 3MOP  (cytosol)
   Genes: 1435342_._4_._peg_._2334

4. L-Valine:2-oxoglutarate aminotransferase (rxn00903_c), EC 2.6.1.42, 2.6.1.6
   2-Oxoglutarate + L-Valine ⇌ L-Glutamate + 3-Methyl-2-oxobutanoate  (cytosol)
   Genes: 1435342_._4_._peg_._2334

5. L-Leucine:2-oxoglutarate aminotransferase (rxn00806_c), EC 2.6.1.42, 2.6.1.6, 2.6.1.67
   2-Oxoglutarate + L-Leucine ⇌ L-Glutamate + 4MOP  (cytosol)
   Genes: 1435342_._4_._peg_._2334

Genes: 1435342_._4_._peg_._1293, 1435342_._4_._peg_._254, 1435342_._4_._peg_._430, 1435342_._4_._peg_._666, 1435342_._4_._peg_._2334, 1435342_._4_._peg_._1944